Alanine and Aspartate Metabolism in Staphylococcus lugdunensis HKU09 01
Subsystem of EMBL GEMs Staphylococcus lugdunensis HKU09 01, a genome-scale metabolic model of Staphylococcus lugdunensis HKU09 01. It holds 4 reactions and 5 genes.
The model file names no subsystems; reactions are grouped by the subsystem or pathway that their identifiers have in BiGG, VMH, KEGG or MetaCyc, so a group may be only a fragment of its pathway.

1. Alanine racemase, EC 5.1.1.1
   L-Alanine <=> D-Alanine  (cytosol)
   Genes: WP_002478211.1 or WP_012990786.1

2. L-asparaginase, EC 3.5.1.38
   L-Asparagine + H2O => L-Aspartate + Ammonium  (cytosol)
   Genes: WP_002478169.1

3. Asparagine synthase (glutamine-hydrolysing), EC 6.3.5.4
   L-Aspartate + ATP + L-Glutamine + H2O => AMP + L-Asparagine + L-Glutamate + H+ + Diphosphate  (cytosol)
   Genes: WP_002459448.1

4. Aspartate transaminase, EC 2.6.1.1
   2-Oxoglutarate + L-Aspartate <=> L-Glutamate + Oxaloacetate  (cytosol)
   Genes: WP_012990793.1

Genes: WP_002478211.1, WP_012990786.1, WP_002478169.1, WP_002459448.1, WP_012990793.1